PORPHYRIN METABOLISM in an organism or community that the file does not name
Subsystem of R_reduced_model_CF_ZeLa_P4_Bio145 (LewisLabUCSD/iCHO3K), a genome-scale metabolic model of an organism or community that the file does not name. It holds 16 reactions and 16 genes.

1. 5-Aminolevulinate mitochondrial transport (5AOPtm)
   5-amino-4-oxopentanoate [cytosol] ⇌ 5-amino-4-oxopentanoate [mitochondrion]
   Genes: Slc25a38

2. Bilirubin Di-Glucuronide Production (BIDGLCURr)
   bilirubin monoglucuronide + udp-d-glucuronate → udp c9h11n2o12p2 + bilirubin beta-diglucuronide  (endoplasmic reticulum)
   Genes: LOC100755423

3. Fe(III) reduction (ascorbate) (FE3R2e)
   l-ascorbate + 2 iron (fe3+) → 2 H+ + dehydroascorbate + 2 iron (fe2+)  (extracellular space)
   Genes: LOC100767807

4. Heme oxygenase 1 (HOXG), EC 1.14.99.3
   5 H+ + 3 o2 + 3 NADPH + protoheme c34h30fen4o4 → 3 h2o + 3 NADP+ + carbon monoxide + biliverdin cytosol + iron (fe2+)  (cytosol)
   Genes: Hmox1 or Hmox2

5. Nad(p)h biliverdin reductase (BILIRED), EC 1.3.1.24
   H+ + NADPH + biliverdin cytosol → NADP+ + bilirubin cytosol  (cytosol)
   Genes: Blvrb or Blvra

6. Nadh biliverdin reductase (BILIRED2), EC 1.3.1.24
   H+ + NADH + biliverdin cytosol → NAD+ + bilirubin cytosol  (cytosol)
   Genes: Blvrb or Blvra

7. porphobilinogen synthase (PPBNGS), EC 4.2.1.24
   2 5-amino-4-oxopentanoate → H+ + 2 h2o + porphobilinogen  (cytosol)
   Genes: Alad

8. hydroxymethylbilane synthase (HMBS), EC 2.5.1.61, 4.3.1.8
   h2o + 4 porphobilinogen → 4 ammonium + hydroxymethylbilane  (cytosol)
   Genes: Hmbs

9. uroporphyrinogen-III synthase (UPP3S), EC 4.2.1.75
   hydroxymethylbilane → h2o + uroporphyrinogen iii  (cytosol)
   Genes: Uros

10. uroporphyrinogen decarboxylase (uroporphyrinogen III) (UPPDC1), EC 4.1.1.37
   4 H+ + uroporphyrinogen iii → 4 co2 + coproporphyrinogen iii  (cytosol)
   Genes: Urod

11. coproporphyrinogen oxidase (O2 required) (CPPPGO), EC 1.3.3.3
   2 H+ + o2 + coproporphyrinogen iii → 2 h2o + 2 co2 + protoporphyrinogen ix  (cytosol)
   Genes: Cpox

12. GAUGE-R03222 (HMR_4757)
   3 o2 + protoporphyrinogen ix ⇌ 3 hydrogen peroxide + protoporphyrin  (cytosol)
   Genes: Ppox

13. protoporphyrinogen IX mitochondrial transport (PPPG9tm)
   protoporphyrinogen ix [cytosol] ⇌ protoporphyrinogen ix [mitochondrion]
   Genes: Tmem14c

14. protoporphyrinogen oxidase, mitochondrial (PPPGOm), EC 1.3.3.4
   3 o2 + 2 protoporphyrinogen ix → 6 h2o + 2 protoporphyrin  (mitochondrion)
   Genes: Ppox

15. Ferrochelatase, mitochondrial (FCLTm), EC 4.99.1.1
   iron (fe2+) + protoporphyrin → 2 H+ + protoheme c34h30fen4o4  (mitochondrion)
   Genes: Fech

16. NADH:cob(III)alamine oxidoreductase (CBL2OR), EC 1.16.1.3
   H+ + NADH + 2 aquacob(iii)alamin → 2 h2o + NAD+ + 2 cob ii alamin c62h88con13o14p  (cytosol)
   Genes: Mtrr